Valine, leucine and isoleucine degradation in an organism or community that the file does not name
Subsystem of acAMD-5_SEED_model (celawson87/reverseEcology), a genome-scale metabolic model of an organism or community that the file does not name. It holds 10 reactions and 6 genes.
The model file names no subsystems; reactions are grouped by the subsystem or pathway that their identifiers have in BiGG, VMH, KEGG or MetaCyc, so a group may be only a fragment of its pathway.

1. L-Leucine:2-oxoglutarate aminotransferase, EC 2.6.1.6
   2-Oxoglutarate + L-Leucine ⇌ 4MOP + L-Glutamate  (cytosol_0)
   Genes: kb|g.261693.CDS.866

2. L-Isoleucine:2-oxoglutarate aminotransferase, EC 2.6.1.42
   2-Oxoglutarate + L-Isoleucine ⇌ 3MOP + L-Glutamate  (cytosol_0)
   Genes: kb|g.261693.CDS.866

3. L-Valine:2-oxoglutarate aminotransferase, EC 2.6.1.6
   2-Oxoglutarate + L-Valine ⇌ 3-Methyl-2-oxobutanoate + L-Glutamate  (cytosol_0)
   Genes: kb|g.261693.CDS.866

4. 3-methylbutanoyl-CoA:enzyme N6-(dihydrolipoyl)lysine, EC 2.3.1.168
   Isovaleryl-CoA + Dihydrolipoamide ⇌ S-(3-Methylbutanoyl)-dihydrolipoamide-E + CoA  (cytosol_0)
   Genes: kb|g.261693.CDS.129

5. Propanoyl-CoA:acetyl-CoA C-acyltransferase, EC 2.3.1.16
   Propionyl-CoA + Acetyl-CoA ⇌ 2-Methylacetoacetyl-CoA + CoA  (cytosol_0)
   Genes: kb|g.261693.CDS.1245

6. 2 Methyl 3 oxopropanoyl CoA CoA carbonylmutase, EC 5.4.99.2
   L-methylmalonyl-CoA ⇌ Succinyl-CoA  (cytosol_0)
   Genes: kb|g.261693.CDS.465

7. L-Alanine:3-oxopropanoate aminotransferase, EC 2.6.1.18
   3-Oxo-2-methylpropanoate + L-Alanine ⇌ L-3-Amino-isobutyrate + Pyruvate  (cytosol_0)
   Genes: kb|g.261693.CDS.915

8. (S)-2-methylbutanoyl-CoA:enzyme N6-(dihydrolipoyl)lysine, EC 2.3.1.168
   Dihydrolipoamide + 2-Methylbutyryl-CoA ⇌ CoA + S-(2-Methylbutanoyl)-dihydrolipoamide-E  (cytosol_0)
   Genes: kb|g.261693.CDS.129

9. 2-methylpropanoyl-CoA:enzyme N6-(dihydrolipoyl)lysine, EC 2.3.1.168
   Dihydrolipoamide + Isobutyryl-CoA ⇌ CoA + S-(2-Methylpropionyl)-dihydrolipoamide  (cytosol_0)
   Genes: kb|g.261693.CDS.129

10. 2 Methyl 3 oxopropanoyl CoA 2 epimerase, EC 5.1.99.1
   L-methylmalonyl-CoA ⇌ D-methylmalonyl-CoA  (cytosol_0)
   Genes: kb|g.261693.CDS.1244